dTDP-N-acetylviosamine biosynthesis in an organism or community that the file does not name
Subsystem of 380_genome (pavan-kumar-s/community_modelling), a genome-scale metabolic model of an organism or community that the file does not name. It holds 5 reactions and 4 genes.

1. dTTP:alpha-D-glucose-1-phosphate thymidylyltransferase (rxn01675_c0), EC 2.7.7.24
   Glucose-1-phosphate + TTP <=> PPi + dTDPglucose  (cytosol)
   Genes: NODE_6_46745_45876
   KEGG R02328; MetaNetX MNXR99846

2. dTDPglucose 4,6-hydro-lyase (rxn01997_c0), EC 4.2.1.46
   dTDPglucose => H2O + dTDP-4-oxo-6-deoxy-D-glucose  (cytosol)
   Genes: NODE_6_45802_44822
   KEGG R06513; MetaNetX MNXR104761

3. dTDP-4-acetamido-4,6-dideoxy-D-glucose:2-oxoglutarate aminotransferase (rxn01998_c0), EC 2.6.1.33
   H+ + 2-Oxoglutarate + CoA + dTDP-4-acetamido-4,6-dideoxy-D-glucose <=> L-Glutamate + Acetyl-CoA + dTDP-4-oxo-6-deoxy-D-glucose  (cytosol)
   Genes: NODE_6_15005_16108
   KEGG R02772; MetaNetX MNXR107717

4. dTDP-4-amino-4,6-dideoxy-D-glucose:2-oxoglutarate aminotransferase (rxn01999_c0), EC 2.6.1.33
   2-Oxoglutarate + dTDP-4-amino-4,6-dideoxy-D-glucose <=> L-Glutamate + dTDP-4-oxo-6-deoxy-D-glucose  (cytosol)
   Genes: NODE_6_15005_16108
   KEGG R02773; MetaNetX MNXR107718

5. dTDP-4-amino-4,6-dideoxy-D-galactose:2-oxoglutarate aminotransferase (rxn03066_c0), EC 2.6.1.59
   2-Oxoglutarate + dTDP-4-amino-4,6-dideoxy-D-galactose <=> L-Glutamate + dTDP-4-oxo-6-deoxy-D-glucose  (cytosol)
   Genes: NODE_13_57424_58548 or NODE_6_15005_16108
   KEGG R04438; MetaNetX MNXR104758

Genes: NODE_6_46745_45876, NODE_6_45802_44822, NODE_6_15005_16108, NODE_13_57424_58548